AGORA2 Shigella dysenteriae 155 74: Pentose phosphate pathway
Organism: Shigella dysenteriae 155 74
25 reactions and 23 genes.

1. Deoxyribokinase (DRBK), EC 2.7.1.15
   ATP + 2-deoxy-D-ribose => 2-deoxy-D-ribose 5-phosphate(2-) + ADP + H+  (cytosol)
   Genes: SD15574_RS03035
   Rhea 30874; KEGG R02750; MetaNetX MNXR97781

2. 2-Deoxy-D-ribose-5-phosphate acetaldehyde-lyase (DRPAr), EC 4.1.2.4
   2-deoxy-D-ribose 5-phosphate(2-) <=> Acetaldehyde + Glyceraldehyde 3-phosphate  (cytosol)
   Genes: SD15574_RS21795
   MetaNetX MNXR50871

3. 2-dehydro-3-deoxy-D-gluconate-6-phosphate (EDA_R), EC 4.1.2.14
   2-Dehydro-3-deoxy-D-gluconate 6-phosphate <=> Glyceraldehyde 3-phosphate + Pyruvate  (cytosol)
   Genes: 766142.3.1562_1.peg
   MetaNetX MNXR55318

4. Transaldolase (TALA), EC 2.2.1.2
   Glyceraldehyde 3-phosphate + Sedoheptulose 7-phosphate <=> D-Erythrose 4-phosphate + D-Fructose 6-phosphate  (cytosol)
   Genes: 766142.3.122_41.peg or 766142.3.2507_41.peg or 766142.3.2881_41.peg or 766142.3.2883_41.peg
   KEGG R01827; MetaNetX MNXR104715

5. Sedoheptulose 1,7-bisphosphate D-glyceraldehyde-3-phosphate-lyase (FBA3), EC 4.1.2.13
   Sedoheptulose 1,7-bisphosphate <=> Dihydroxyacetone phosphate + D-Erythrose 4-phosphate  (cytosol)
   Genes: SD15574_RS08265 or SD15574_RS12705
   MetaNetX MNXR2186

6. Transketolase (TKT2), EC 2.2.1.1
   D-Erythrose 4-phosphate + D-xylulose 5-phosphate(2-) <=> D-Fructose 6-phosphate + Glyceraldehyde 3-phosphate  (cytosol)
   Genes: 766142.3.2884_42.peg or 766142.3.3421_42.peg
   KEGG R01830; MetaNetX MNXR104869

7. Transketolase (TKT1), EC 2.2.1.1
   alpha-D-Ribose 5-phosphate + D-xylulose 5-phosphate(2-) <=> Glyceraldehyde 3-phosphate + Sedoheptulose 7-phosphate  (cytosol)
   Genes: 766142.3.2884_42.peg or 766142.3.3421_42.peg
   MetaNetX MNXR104868

8. ATPSedoheptulose 7-phosphate 1-phosphotransferase (PFK_3), EC 2.7.1.11
   ATP + Sedoheptulose 7-phosphate => ADP + H+ + Sedoheptulose 1,7-bisphosphate  (cytosol)
   Genes: SD15574_RS03830
   MetaNetX MNXR4174

9. 2-Deoxy-D-Ribose 1-Phosphate 1, 5-Phosphomutase Ec:5.4.2.7 (r0570)
   2-Deoxy-D-ribose 1-phosphate <=> 2-deoxy-D-ribose 5-phosphate(2-)  (cytosol)
   Genes: SD15574_RS21785
   MetaNetX MNXR4396

10. beta-D-Glucose-6-phosphateNADP+ 1-oxoreductase (G6PBDH), EC 1.1.1.49
   beta-D-glucose 6-phosphate + NADP+ <=> 6-phospho-D-glucono-1,5-lactone + H+ + NADPH  (cytosol)
   Genes: 766142.3.1564_46.peg
   MetaNetX MNXR2456

11. 6-Phosphogluconolactonase (PGL), EC 3.1.1.31
   6-phospho-D-glucono-1,5-lactone + H2O => 6-Phospho-D-gluconate + H+  (cytosol)
   Genes: 766142.3.2571_32.peg
   Rhea 12559; KEGG R02035; MetaNetX MNXR102539

12. 6-phosphogluconate dehydratase (EDD), EC 4.2.1.12
   6-Phospho-D-gluconate => 2-Dehydro-3-deoxy-D-gluconate 6-phosphate + H2O  (cytosol)
   Genes: 766142.3.1563_2.peg
   MetaNetX MNXR1874

13. Phosphogluconate Dehydrogenase (GND), EC 1.1.1.351, 1.1.1.44
   6-Phospho-D-gluconate + NADP+ => CO2 + NADPH + D-ribulose 5-phosphate(2-)  (cytosol)
   Genes: 766142.3.2286_18.peg
   Rhea 10119; KEGG R01528; MetaNetX MNXR100389

14. Ribulose 5-Phosphate 3-Epimerase (RPE), EC 5.1.3.1
   D-ribulose 5-phosphate(2-) <=> D-xylulose 5-phosphate(2-)  (cytosol)
   Genes: SD15574_RS05540
   KEGG R01529; MetaNetX MNXR104083

15. Ribose-5-Phosphate Isomerase (RPI), EC 5.3.1.6
   alpha-D-Ribose 5-phosphate <=> D-ribulose 5-phosphate(2-)  (cytosol)
   Genes: 766142.3.3448_39.peg
   MetaNetX MNXR104084

16. glucose 6-phosphate dehydrogenase (G6PDH2)
   D-Glucose 6-phosphate + NADP+ => 6-phospho-D-glucono-1,5-lactone + H+ + NADPH  (cytosol)
   Genes: 766142.3.1564_46.peg

17. Glucose dehydrogenase (ubiquinone-8 as acceptor), periplasmatic (GLCDepp)
   D-glucose [periplasm] + H2O [periplasm] + Ubiquinone-8 [cytosol] => D-gluconate [periplasm] + H+ [periplasm] + Ubiquinol-8 [cytosol]

18. gluconokinase (GNK), EC 2.7.1.12
   ATP + D-gluconate => 6-Phospho-D-gluconate + ADP + H+  (cytosol)
   Genes: SD15574_RS05320
   Rhea 19436; KEGG R01737; MetaNetX MNXR100390

19. beta-D-Glucose:quinone 1-oxoreductase (menaquinone) (GNOXmq)
   beta D-glucose + Menaquinone 8 <=> Gluconolactone + Menaquinol 8  (cytosol)
   Genes: 766142.3.252_17.peg

20. beta-D-Glucose:quinone 1-oxoreductase (ubiquinone), irreversible (GNOXuqi)
   beta D-glucose + Ubiquinone-8 => Gluconolactone + Ubiquinol-8  (cytosol)
   Genes: 766142.3.252_17.peg

21. Phosphopentomutase (PPM), EC 5.4.2.-, 5.4.2.2, 5.4.2.7
   alpha-D-Ribose 1-phosphate <=> alpha-D-Ribose 5-phosphate  (cytosol)
   Genes: SD15574_RS21785
   MetaNetX MNXR103115

22. Phosphoribosylpyrophosphate Synthetase (PRPPS), EC 2.7.6.1
   ATP + alpha-D-Ribose 5-phosphate <=> AMP + H+ + 5-Phospho-alpha-D-ribose 1-diphosphate  (cytosol)
   Genes: SD15574_RS19550
   MetaNetX MNXR103215

23. Ribokinase (RBK), EC 2.7.1.15
   ATP + D-ribose => ADP + H+ + alpha-D-Ribose 5-phosphate  (cytosol)
   Genes: SD15574_RS03035
   MetaNetX MNXR103431

24. D-Ribulokinase (RBK_D), EC 2.7.1.47
   ATP + D-ribulose => ADP + H+ + D-ribulose 5-phosphate(2-)  (cytosol)
   Genes: SD15574_RS21425

25. L-ribulokinase (L-ribulose) (RBK_L1), EC 2.7.1.16
   ATP + L-Ribulose => ADP + H+ + L-Ribulose 5-phosphate  (cytosol)
   Genes: SD15574_RS21425
   MetaNetX MNXR5448